A KEGG organism pathway
Organism: Francisella philomiragia O#319-067 (Prokaryotes > Bacteria > other Gammaproteobacteria > Francisella)
The steps and any description are KEGG's general ones. This genome's genes are matched to them by orthology.

## Reaction sequence 1
(1) Pyruvate => (S)-2-Acetolactate. (S)-2-Acetolactate + CO2 <=> 2 Pyruvate (R00226, EC 2.2.1.6). Catalysed by acetolactate synthase I/II/III large subunit: ilvB (KU46_1754), KU46_1987; acetolactate synthase I/III small subunit: KU46_1753.
(2) (S)-2-Acetolactate <=> 3-Hydroxy-3-methyl-2-oxobutanoic acid (R05071, EC 1.1.1.86). Catalysed by ketol-acid reductoisomerase: ilvC (KU46_1752).
(3) 3-Hydroxy-3-methyl-2-oxobutanoic acid => (R)-2,3-Dihydroxy-3-methylbutanoate. (R)-2,3-Dihydroxy-3-methylbutanoate + NADP+ <=> 3-Hydroxy-3-methyl-2-oxobutanoic acid + NADPH + H+ (R04440, EC 1.1.1.86). Catalysed by ketol-acid reductoisomerase: ilvC.
* Alternative to steps 2-3: (S)-2-Acetolactate => (R)-2,3-Dihydroxy-3-methylbutanoate. (R)-2,3-Dihydroxy-3-methylbutanoate + NADP+ <=> (S)-2-Acetolactate + NADPH + H+ (R04439, EC 1.1.1.86). Catalysed by ketol-acid reductoisomerase: ilvC.
(4) (R)-2,3-Dihydroxy-3-methylbutanoate => 3-Methyl-2-oxobutanoic acid. (R)-2,3-Dihydroxy-3-methylbutanoate <=> 3-Methyl-2-oxobutanoic acid + H2O (R04441, EC 4.2.1.9). Catalysed by dihydroxy-acid dehydratase: ilvD (KU46_1755).
(5) 3-Methyl-2-oxobutanoic acid <=> L-Valine. L-Valine + 2-Oxoglutarate <=> 3-Methyl-2-oxobutanoic acid + L-Glutamate (R01214, EC 2.6.1.42). Catalysed by branched-chain amino acid aminotransferase: ilvE (KU46_577).
(6) New starting compound: 2-Oxobutanoate => (S)-2-Aceto-2-hydroxybutanoate. Pyruvate + 2-Oxobutanoate <=> (S)-2-Aceto-2-hydroxybutanoate + CO2 (R08648, EC 2.2.1.6). Catalysed by acetolactate synthase I/II/III large subunit: ilvB, KU46_1987; acetolactate synthase I/III small subunit: KU46_1753.
(7) (S)-2-Aceto-2-hydroxybutanoate <=> (R)-3-Hydroxy-3-methyl-2-oxopentanoate (R05069, EC 1.1.1.86). Catalysed by ketol-acid reductoisomerase: ilvC.
(8) (R)-3-Hydroxy-3-methyl-2-oxopentanoate => (R)-2,3-Dihydroxy-3-methylpentanoate. (R)-2,3-Dihydroxy-3-methylpentanoate + NADP+ <=> (R)-3-Hydroxy-3-methyl-2-oxopentanoate + NADPH + H+ (R05068, EC 1.1.1.86). Catalysed by ketol-acid reductoisomerase: ilvC.
(9) (R)-2,3-Dihydroxy-3-methylpentanoate => (S)-3-Methyl-2-oxopentanoic acid. (R)-2,3-Dihydroxy-3-methylpentanoate <=> (S)-3-Methyl-2-oxopentanoic acid + H2O (R05070, EC 4.2.1.9). Catalysed by dihydroxy-acid dehydratase: ilvD.
(10) (S)-3-Methyl-2-oxopentanoic acid <=> L-Isoleucine. L-Isoleucine + 2-Oxoglutarate <=> (S)-3-Methyl-2-oxopentanoic acid + L-Glutamate (R02199, EC 2.6.1.42). Catalysed by branched-chain amino acid aminotransferase: ilvE.

## Reaction sequence 2
(1) Oxaloacetate + Acetyl-CoA => Citrate. Citrate + CoA <=> Acetyl-CoA + H2O + Oxaloacetate (R00351, EC 2.3.3.1). Catalysed by citrate synthase: gltA (KU46_358).
(2) Citrate => Isocitrate. Citrate <=> cis-Aconitate + H2O (R01325, EC 4.2.1.3). Catalysed by aconitate hydratase A / 2-methylisocitrate dehydratase: acnA (KU46_328). Then: Isocitrate <=> cis-Aconitate + H2O (R01900, EC 4.2.1.3). Catalysed by aconitate hydratase A / 2-methylisocitrate dehydratase: acnA. Alternatively: Citrate <=> Isocitrate (R01324, EC 4.2.1.3). Catalysed by aconitate hydratase A / 2-methylisocitrate dehydratase: acnA.
(3) Isocitrate => 2-Oxoglutarate. Isocitrate + NADP+ <=> Oxalosuccinate + NADPH + H+ (R01899, EC 1.1.1.42). Catalysed by isocitrate dehydrogenase: KU46_71. Then: Oxalosuccinate <=> 2-Oxoglutarate + CO2 (R00268, EC 1.1.1.42). Catalysed by isocitrate dehydrogenase: KU46_71. Alternatively: Isocitrate + NADP+ <=> 2-Oxoglutarate + CO2 + NADPH + H+ (R00267, EC 1.1.1.42). Catalysed by isocitrate dehydrogenase: KU46_71.

## Reaction sequence 3
(1) 3-Methyl-2-oxobutanoic acid + Acetyl-CoA => alpha-Isopropylmalate. alpha-Isopropylmalate + CoA <=> Acetyl-CoA + 3-Methyl-2-oxobutanoic acid + H2O (R01213, EC 2.3.3.13). Catalysed by 2-isopropylmalate synthase: KU46_576.
(2) alpha-Isopropylmalate => (2R,3S)-3-Isopropylmalate. alpha-Isopropylmalate <=> 2-Isopropylmaleate + H2O (R03968, EC 4.2.1.33). Catalysed by 3-isopropylmalate/(R)-2-methylmalate dehydratase large subunit: leuC (KU46_575); 3-isopropylmalate/(R)-2-methylmalate dehydratase small subunit: leuD (KU46_574). Then: (2R,3S)-3-Isopropylmalate <=> 2-Isopropylmaleate + H2O (R04001, EC 4.2.1.33). Catalysed by 3-isopropylmalate/(R)-2-methylmalate dehydratase large subunit: leuC; 3-isopropylmalate/(R)-2-methylmalate dehydratase small subunit: leuD.
(3) (2R,3S)-3-Isopropylmalate => 4-Methyl-2-oxopentanoate. (2R,3S)-3-Isopropylmalate + NAD+ <=> (2S)-2-Isopropyl-3-oxosuccinate + NADH + H+ (R04426, EC 1.1.1.85). Catalysed by 3-isopropylmalate dehydrogenase: leuB (KU46_573). Then: 4-Methyl-2-oxopentanoate + CO2 <=> (2S)-2-Isopropyl-3-oxosuccinate (R01652). Non-enzymatic.

## Reaction sequence 4 (genes listed for only part of it)
(1) L-Glutamate => N-Acetyl-L-glutamate. Acetyl-CoA + L-Glutamate <=> CoA + N-Acetyl-L-glutamate (R00259, EC 2.3.1.1). Catalysed by glutamate N-acetyltransferase / amino-acid N-acetyltransferase: argJ (KU46_798).
(2) N-Acetyl-L-glutamate => N-Acetyl-L-glutamate 5-phosphate. ATP + N-Acetyl-L-glutamate <=> ADP + N-Acetyl-L-glutamate 5-phosphate (R02649, EC 2.7.2.8). Catalysed by acetylglutamate kinase: argB (KU46_797).
(3) N-Acetyl-L-glutamate 5-phosphate => N-Acetyl-L-glutamate 5-semialdehyde. N-Acetyl-L-glutamate 5-semialdehyde + Orthophosphate + NADP+ <=> N-Acetyl-L-glutamate 5-phosphate + NADPH + H+ (R03443, EC 1.2.1.38). Catalysed by N-acetyl-gamma-glutamyl-phosphate reductase: argC (KU46_799).
(4) N-Acetyl-L-glutamate 5-semialdehyde => N-Acetylornithine. Reaction R02283. No gene is listed for this step.
(5) N-Acetylornithine => L-Ornithine. N-Acetylornithine + L-Glutamate <=> L-Ornithine + N-Acetyl-L-glutamate (R02282, EC 2.3.1.35). Catalysed by glutamate N-acetyltransferase / amino-acid N-acetyltransferase: argJ.

## Reaction sequence 5 (genes listed for only part of it)
(1) L-Aspartate => 4-Phospho-L-aspartate. ATP + L-Aspartate <=> ADP + 4-Phospho-L-aspartate (R00480, EC 2.7.2.4). Catalysed by aspartate kinase: KU46_401, KU46_458.
(2) 4-Phospho-L-aspartate => L-Aspartate 4-semialdehyde. L-Aspartate 4-semialdehyde + Orthophosphate + NADP+ <=> 4-Phospho-L-aspartate + NADPH + H+ (R02291, EC 1.2.1.11). Catalysed by aspartate-semialdehyde dehydrogenase: asd (KU46_1063).
(3) L-Aspartate 4-semialdehyde => L-2,4-Diaminobutanoate. L-Glutamate + L-Aspartate 4-semialdehyde <=> 2-Oxoglutarate + L-2,4-Diaminobutanoate (R06977, EC 2.6.1.76). Catalysed by diaminobutyrate-2-oxoglutarate transaminase: KU46_402.
(4) L-2,4-Diaminobutanoate => N(gamma)-Acetyldiaminobutyrate. Reaction R06978. No gene is listed for this step.
(5) N(gamma)-Acetyldiaminobutyrate => Ectoine. Reaction R06979. No gene is listed for this step.

## Reaction sequence 6 (genes listed for only part of it)
(1) Pyruvate => (R)-2-Methylmalate. Reaction R07399. No gene is listed for this step.
(2) (R)-2-Methylmalate => 2-Methylmaleate. (R)-2-Methylmalate <=> 2-Methylmaleate + H2O (R03896, EC 4.2.1.35). Catalysed by 3-isopropylmalate/(R)-2-methylmalate dehydratase large subunit: leuC; 3-isopropylmalate/(R)-2-methylmalate dehydratase small subunit: leuD.
(3) 2-Methylmaleate => D-erythro-3-Methylmalate. 2-Methylmaleate + H2O <=> D-erythro-3-Methylmalate (R03898, EC 4.2.1.35). Catalysed by 3-isopropylmalate/(R)-2-methylmalate dehydratase large subunit: leuC; 3-isopropylmalate/(R)-2-methylmalate dehydratase small subunit: leuD.
(4) D-erythro-3-Methylmalate => 2-Oxobutanoate. 2-Oxobutanoate + CO2 + NADH + H+ <=> D-erythro-3-Methylmalate + NAD+ (R00994, EC 1.1.1.85). Catalysed by 3-isopropylmalate dehydrogenase: leuB.

## Further reactions
* Links 2-Oxoglutarate + L-Phenylalanine and L-Glutamate + Phenylpyruvate. L-Phenylalanine + 2-Oxoglutarate <=> Phenylpyruvate + L-Glutamate (R00694, EC 2.6.1.1). Catalysed by aspartate aminotransferase: KU46_1367, KU46_453, KU46_936.
* Links 2-Oxoglutarate + L-Tyrosine and L-Glutamate + 3-(4-Hydroxyphenyl)pyruvate. L-Tyrosine + 2-Oxoglutarate <=> 3-(4-Hydroxyphenyl)pyruvate + L-Glutamate (R00734, EC 2.6.1.1). Catalysed by aspartate aminotransferase: KU46_1367, KU46_453, KU46_936.
* 2-Oxoglutarate => Succinyl-CoA. 2-Oxoglutarate + CoA + NAD+ <=> Succinyl-CoA + CO2 + NADH + H+ (R08549, EC 1.2.1.105). Catalysed by 2-oxoglutarate dehydrogenase E1 component: sucA (KU46_353); dihydrolipoyl dehydrogenase: lpdA (KU46_126); 2-oxoglutarate dehydrogenase E2 component (dihydrolipoamide succinyltransferase): sucB (KU46_352).
* 2-Oxoadipate => Glutaryl-CoA. 2-Oxoadipate + CoA + NAD+ <=> Glutaryl-CoA + CO2 + NADH + H+ (R01933, EC 1.2.1.-). Catalysed by dihydrolipoyl dehydrogenase: lpdA; 2-oxoglutarate dehydrogenase E2 component (dihydrolipoamide succinyltransferase): sucB.
* Pyruvate => Acetyl-CoA. Pyruvate + CoA + NAD+ <=> Acetyl-CoA + CO2 + NADH + H+ (R00209, EC 1.2.1.104). Catalysed by pyruvate dehydrogenase E1 component: aceE (KU46_128); dihydrolipoyl dehydrogenase: lpdA; pyruvate dehydrogenase E2 component (dihydrolipoyllysine-residue acetyltransferase): aceF (KU46_127).
* 3-Methyl-2-oxobutanoic acid => 2-Methylpropanoyl-CoA. 3-Methyl-2-oxobutanoic acid + CoA + NAD+ <=> 2-Methylpropanoyl-CoA + CO2 + NADH + H+ (R01210, EC 1.2.1.25). Catalysed by dihydrolipoyl dehydrogenase: lpdA.
* 2-Oxobutanoate <=> (S)-2-Aminobutanoate. (S)-2-Aminobutanoate + 2-Oxoglutarate <=> 2-Oxobutanoate + L-Glutamate (R10991, EC 2.6.1.42). Catalysed by branched-chain amino acid aminotransferase: ilvE.
* (S)-3-Methyl-2-oxopentanoic acid => (S)-2-Methylbutanoyl-CoA. (S)-3-Methyl-2-oxopentanoic acid + CoA + NAD+ <=> (S)-2-Methylbutanoyl-CoA + CO2 + NADH + H+ (R03171, EC 1.2.1.25). Catalysed by dihydrolipoyl dehydrogenase: lpdA.
* Oxaloacetate <=> L-Aspartate. L-Aspartate + 2-Oxoglutarate <=> Oxaloacetate + L-Glutamate (R00355, EC 2.6.1.1). Catalysed by aspartate aminotransferase: KU46_1367, KU46_453, KU46_936.
* alpha-Isopropylmalate => (2R,3S)-3-Isopropylmalate. (2R,3S)-3-Isopropylmalate <=> alpha-Isopropylmalate (R10170, EC 4.2.1.33). Catalysed by 3-isopropylmalate/(R)-2-methylmalate dehydratase large subunit: leuC; 3-isopropylmalate/(R)-2-methylmalate dehydratase small subunit: leuD.
* (2R,3S)-3-Isopropylmalate => 4-Methyl-2-oxopentanoate. (2R,3S)-3-Isopropylmalate + NAD+ <=> 4-Methyl-2-oxopentanoate + CO2 + NADH + H+ (R10052, EC 1.1.1.85). Catalysed by 3-isopropylmalate dehydrogenase: leuB.
* 4-Methyl-2-oxopentanoate <=> L-Leucine. L-Leucine + 2-Oxoglutarate <=> 4-Methyl-2-oxopentanoate + L-Glutamate (R01090, EC 2.6.1.42). Catalysed by branched-chain amino acid aminotransferase: ilvE.
* 4-Methyl-2-oxopentanoate => 3-Methylbutanoyl-CoA. 4-Methyl-2-oxopentanoate + CoA + NAD+ <=> 3-Methylbutanoyl-CoA + CO2 + NADH + H+ (R01651, EC 1.2.1.25). Catalysed by dihydrolipoyl dehydrogenase: lpdA.
* 2-(2'-Methylthio)ethylmalic acid <=> 3-(2'-Methylthio)ethylmalic acid (R08620, EC 4.2.1.170). Catalysed by 3-isopropylmalate/(R)-2-methylmalate dehydratase large subunit: leuC.
* Links 2-Oxo-5-methylthiopentanoic acid and Homomethionine. 2-Oxo-5-methylthiopentanoic acid + L-Amino acid <=> Homomethionine + 2-Oxo acid (R08622, EC 2.6.1.-). Catalysed by branched-chain amino acid aminotransferase: ilvE.
* 2-(3'-Methylthio)propylmalic acid <=> 3-(3'-Methylthio)propylmalic acid (R08624, EC 4.2.1.170). Catalysed by 3-isopropylmalate/(R)-2-methylmalate dehydratase large subunit: leuC.
* Links 2-Oxo-6-methylthiohexanoic acid and Dihomomethionine. 2-Oxo-6-methylthiohexanoic acid + L-Amino acid <=> Dihomomethionine + 2-Oxo acid (R08626, EC 2.6.1.-). Catalysed by branched-chain amino acid aminotransferase: ilvE.
* 2-(4'-Methylthio)butylmalic acid <=> 3-(4'-Methylthio)butylmalic acid (R08628, EC 4.2.1.170). Catalysed by 3-isopropylmalate/(R)-2-methylmalate dehydratase large subunit: leuC.
* 2-(5'-Methylthio)pentylmalic acid <=> 3-(5'-Methylthio)pentylmalic acid (R08634, EC 4.2.1.170). Catalysed by 3-isopropylmalate/(R)-2-methylmalate dehydratase large subunit: leuC.
* 2-(6'-Methylthio)hexylmalic acid <=> 3-(6'-Methylthio)hexylmalic acid (R08641, EC 4.2.1.170). Catalysed by 3-isopropylmalate/(R)-2-methylmalate dehydratase large subunit: leuC.
* 2-(7'-Methylthio)heptylmalic acid <=> 3-(7'-Methylthio)heptylmalic acid (R08645, EC 4.2.1.170). Catalysed by 3-isopropylmalate/(R)-2-methylmalate dehydratase large subunit: leuC.

The pathway described above: 2-Oxocarboxylic acid metabolism - Francisella philomiragia O#319-067
KEGG pathway fpx01210
Class: Pathway map

## Modules complete in this genome
* Valine/isoleucine biosynthesis, pyruvate => valine / 2-oxobutanoate => isoleucine (M00019)
* Citrate cycle, first carbon oxidation, oxaloacetate => 2-oxoglutarate (M00010)
* Citrate cycle, second carbon oxidation, 2-oxoglutarate => oxaloacetate (M00011)
* Leucine biosynthesis, 2-oxoisovalerate => 2-oxoisocaproate (M00432)
* Pyruvate oxidation, pyruvate => acetyl-CoA (M00307)
